One subsystem of Path2Models BMID000000141098, a genome-scale metabolic model of Staphylococcus aureus (strain NCTC 8325): 3 reactions and 6 genes.
The model assigns no subsystems; reactions are grouped by the KEGG pathway of their KEGG reaction, so a group may be only a fragment of its pathway. Arrows are two-way because the pipeline did not curate directions.

1. 2,5-dioxopentanoate:NADP+ 5-oxidoreductase, EC 1.2.1.-, 1.2.1.26, 1.2.1.3
   H2O + NADP(+) + 2,5-dioxopentanoate <-> 2 H(+) + 2-oxoglutarate + NADPH  (intracellular)
   Genes: SAOUHSC_00132 or SAOUHSC_02142 or SAOUHSC_02363

2. R07671, EC 2.7.1.69
   ascorbate + Protein N(pi)-phospho-L-histidine <-> Protein histidine + L-ascorbate-6-phosphate  (intracellular)
   Genes: ulaA [SAOUHSC_00310] or SAOUHSC_00311 or SAOUHSC_00312

3. D-Glucuronolactone:NAD+ oxidoreductase, EC 1.2.1.3
   3 H(+) + NADH(2-) + D-glucarate <-> D-glucurono-6,3-lactone + 2 H2O + NAD(+)  (intracellular)
   Genes: SAOUHSC_00132 or SAOUHSC_02142 or SAOUHSC_02363

Subsystem: Ascorbate and aldarate metabolism